Pathway: Metabolic pathways - Pseudorca crassidens (false killer whale) (part 1 of 5)
KEGG pathway pcrs01100
Organism: Pseudorca crassidens (false killer whale)
The steps and any description are KEGG's general ones. This genome's genes are matched to them by orthology.
Only part of this genome's gene assignments is listed here.
Class: Pathway map

Fatty acid biosynthesis, elongation (module M00083, complete in this genome)
(1) Acetyl-[acyl-carrier protein] + Malonyl-[acyl-carrier protein] <=> Acetoacetyl-[acp]. Acetyl-[acyl-carrier protein] + Malonyl-[acyl-carrier protein] <=> Acetoacetyl-[acp] + CO2 + Acyl-carrier protein (R04355, EC 2.3.1.179, 2.3.1.85). Catalysed by fatty acid synthase, animal type: FASN (137212105); 3-oxoacyl-[acyl-carrier-protein] synthase II: OXSM (137224613).
(2) Acetoacetyl-[acp] <=> (3R)-3-Hydroxybutanoyl-[acyl-carrier protein]. (3R)-3-Hydroxybutanoyl-[acyl-carrier protein] + NADP+ <=> Acetoacetyl-[acp] + NADPH + H+ (R04533, EC 2.3.1.85). Catalysed by fatty acid synthase, animal type: FASN.
(3) (3R)-3-Hydroxybutanoyl-[acyl-carrier protein] <=> But-2-enoyl-[acyl-carrier protein]. (3R)-3-Hydroxybutanoyl-[acyl-carrier protein] <=> But-2-enoyl-[acyl-carrier protein] + H2O (R04428, EC 2.3.1.85). Catalysed by fatty acid synthase, animal type: FASN.
(4) But-2-enoyl-[acyl-carrier protein] <=> Butyryl-[acp]. Butyryl-[acp] + NADP+ <=> But-2-enoyl-[acyl-carrier protein] + NADPH + H+ (R04430, EC 2.3.1.85, 1.3.1.-). Catalysed by fatty acid synthase, animal type: FASN; mitochondrial enoyl-[acyl-carrier protein] reductase / trans-2-enoyl-CoA reductase: MECR (137218413).
(5) Butyryl-[acp] + Malonyl-[acyl-carrier protein] <=> 3-Oxohexanoyl-[acp]. Butyryl-[acp] + Malonyl-[acyl-carrier protein] <=> 3-Oxohexanoyl-[acp] + CO2 + Acyl-carrier protein (R04952, EC 2.3.1.179, 2.3.1.85). Catalysed by fatty acid synthase, animal type: FASN; 3-oxoacyl-[acyl-carrier-protein] synthase II: OXSM.
(6) 3-Oxohexanoyl-[acp] <=> (3R)-3-Hydroxyhexanoyl-[acyl-carrier protein]. (3R)-3-Hydroxyhexanoyl-[acyl-carrier protein] + NADP+ <=> 3-Oxohexanoyl-[acp] + NADPH + H+ (R04953, EC 2.3.1.85). Catalysed by fatty acid synthase, animal type: FASN.
(7) (3R)-3-Hydroxyhexanoyl-[acyl-carrier protein] <=> trans-Hex-2-enoyl-[acp]. (3R)-3-Hydroxyhexanoyl-[acyl-carrier protein] <=> trans-Hex-2-enoyl-[acp] + H2O (R04954, EC 2.3.1.85). Catalysed by fatty acid synthase, animal type: FASN.
(8) trans-Hex-2-enoyl-[acp] <=> Hexanoyl-[acp]. Hexanoyl-[acp] + NADP+ <=> trans-Hex-2-enoyl-[acp] + NADPH + H+ (R04956, EC 2.3.1.85, 1.3.1.-). Catalysed by fatty acid synthase, animal type: FASN; mitochondrial enoyl-[acyl-carrier protein] reductase / trans-2-enoyl-CoA reductase: MECR.
(9) Hexanoyl-[acp] + Malonyl-[acyl-carrier protein] <=> 3-Oxooctanoyl-[acp]. Hexanoyl-[acp] + Malonyl-[acyl-carrier protein] <=> 3-Oxooctanoyl-[acp] + CO2 + Acyl-carrier protein (R04957, EC 2.3.1.179, 2.3.1.85). Catalysed by fatty acid synthase, animal type: FASN; 3-oxoacyl-[acyl-carrier-protein] synthase II: OXSM.
(10) 3-Oxooctanoyl-[acp] <=> (3R)-3-Hydroxyoctanoyl-[acyl-carrier protein]. (3R)-3-Hydroxyoctanoyl-[acyl-carrier protein] + NADP+ <=> 3-Oxooctanoyl-[acp] + NADPH + H+ (R04536, EC 2.3.1.85). Catalysed by fatty acid synthase, animal type: FASN.
(11) (3R)-3-Hydroxyoctanoyl-[acyl-carrier protein] <=> trans-Oct-2-enoyl-[acp]. (3R)-3-Hydroxyoctanoyl-[acyl-carrier protein] <=> trans-Oct-2-enoyl-[acp] + H2O (R04537, EC 2.3.1.85). Catalysed by fatty acid synthase, animal type: FASN.
(12) trans-Oct-2-enoyl-[acp] <=> Octanoyl-[acp]. Octanoyl-[acp] + NADP+ <=> trans-Oct-2-enoyl-[acp] + NADPH + H+ (R04959, EC 2.3.1.85, 1.3.1.-). Catalysed by fatty acid synthase, animal type: FASN; mitochondrial enoyl-[acyl-carrier protein] reductase / trans-2-enoyl-CoA reductase: MECR.
(13) Octanoyl-[acp] + Malonyl-[acyl-carrier protein] <=> 3-Oxodecanoyl-[acp]. Octanoyl-[acp] + Malonyl-[acyl-carrier protein] <=> 3-Oxodecanoyl-[acp] + CO2 + Acyl-carrier protein (R04960, EC 2.3.1.179, 2.3.1.85). Catalysed by fatty acid synthase, animal type: FASN; 3-oxoacyl-[acyl-carrier-protein] synthase II: OXSM.
(14) 3-Oxodecanoyl-[acp] <=> (3R)-3-Hydroxydecanoyl-[acyl-carrier protein]. (3R)-3-Hydroxydecanoyl-[acyl-carrier protein] + NADP+ <=> 3-Oxodecanoyl-[acp] + NADPH (R04534, EC 2.3.1.85). Catalysed by fatty acid synthase, animal type: FASN.
(15) (3R)-3-Hydroxydecanoyl-[acyl-carrier protein] <=> trans-Dec-2-enoyl-[acp]. (3R)-3-Hydroxydecanoyl-[acyl-carrier protein] <=> trans-Dec-2-enoyl-[acp] + H2O (R04535, EC 2.3.1.85). Catalysed by fatty acid synthase, animal type: FASN.
(16) trans-Dec-2-enoyl-[acp] <=> Decanoyl-[acp]. Decanoyl-[acp] + NADP+ <=> trans-Dec-2-enoyl-[acp] + NADPH + H+ (R04962, EC 2.3.1.85, 1.3.1.-). Catalysed by fatty acid synthase, animal type: FASN; mitochondrial enoyl-[acyl-carrier protein] reductase / trans-2-enoyl-CoA reductase: MECR.
(17) Decanoyl-[acp] + Malonyl-[acyl-carrier protein] <=> 3-Oxododecanoyl-[acp]. Decanoyl-[acp] + Malonyl-[acyl-carrier protein] <=> 3-Oxododecanoyl-[acp] + CO2 + Acyl-carrier protein (R04963, EC 2.3.1.179, 2.3.1.85). Catalysed by fatty acid synthase, animal type: FASN; 3-oxoacyl-[acyl-carrier-protein] synthase II: OXSM.
(18) 3-Oxododecanoyl-[acp] <=> (3R)-3-Hydroxydodecanoyl-[acyl-carrier protein]. (3R)-3-Hydroxydodecanoyl-[acyl-carrier protein] + NADP+ <=> 3-Oxododecanoyl-[acp] + NADPH + H+ (R04964, EC 2.3.1.85). Catalysed by fatty acid synthase, animal type: FASN.
(19) (3R)-3-Hydroxydodecanoyl-[acyl-carrier protein] <=> trans-Dodec-2-enoyl-[acp]. (3R)-3-Hydroxydodecanoyl-[acyl-carrier protein] <=> trans-Dodec-2-enoyl-[acp] + H2O (R04965, EC 2.3.1.85). Catalysed by fatty acid synthase, animal type: FASN.
(20) trans-Dodec-2-enoyl-[acp] <=> Dodecanoyl-[acyl-carrier protein]. Dodecanoyl-[acyl-carrier protein] + NADP+ <=> trans-Dodec-2-enoyl-[acp] + NADPH + H+ (R04725, EC 2.3.1.85, 1.3.1.-). Catalysed by fatty acid synthase, animal type: FASN; mitochondrial enoyl-[acyl-carrier protein] reductase / trans-2-enoyl-CoA reductase: MECR.
(21) Dodecanoyl-[acyl-carrier protein] + Malonyl-[acyl-carrier protein] <=> 3-Oxotetradecanoyl-[acp]. Dodecanoyl-[acyl-carrier protein] + Malonyl-[acyl-carrier protein] <=> 3-Oxotetradecanoyl-[acp] + CO2 + Acyl-carrier protein (R04726, EC 2.3.1.179, 2.3.1.85). Catalysed by fatty acid synthase, animal type: FASN; 3-oxoacyl-[acyl-carrier-protein] synthase II: OXSM.
(22) 3-Oxotetradecanoyl-[acp] <=> (3R)-3-Hydroxytetradecanoyl-[acyl-carrier protein]. (3R)-3-Hydroxytetradecanoyl-[acyl-carrier protein] + NADP+ <=> 3-Oxotetradecanoyl-[acp] + NADPH + H+ (R04566, EC 2.3.1.85). Catalysed by fatty acid synthase, animal type: FASN.
(23) (3R)-3-Hydroxytetradecanoyl-[acyl-carrier protein] <=> trans-Tetradec-2-enoyl-[acp]. (3R)-3-Hydroxytetradecanoyl-[acyl-carrier protein] <=> trans-Tetradec-2-enoyl-[acp] + H2O (R04568, EC 2.3.1.85). Catalysed by fatty acid synthase, animal type: FASN.
(24) trans-Tetradec-2-enoyl-[acp] <=> Tetradecanoyl-[acp]. Tetradecanoyl-[acp] + NADP+ <=> trans-Tetradec-2-enoyl-[acp] + NADPH + H+ (R04967, EC 2.3.1.85, 1.3.1.-). Catalysed by fatty acid synthase, animal type: FASN; mitochondrial enoyl-[acyl-carrier protein] reductase / trans-2-enoyl-CoA reductase: MECR.
(25) Tetradecanoyl-[acp] + Malonyl-[acyl-carrier protein] <=> 3-Oxohexadecanoyl-[acp]. Tetradecanoyl-[acp] + Malonyl-[acyl-carrier protein] <=> 3-Oxohexadecanoyl-[acp] + CO2 + Acyl-carrier protein (R04968, EC 2.3.1.179, 2.3.1.85). Catalysed by fatty acid synthase, animal type: FASN; 3-oxoacyl-[acyl-carrier-protein] synthase II: OXSM.
(26) 3-Oxohexadecanoyl-[acp] <=> (3R)-3-Hydroxypalmitoyl-[acyl-carrier protein]. (3R)-3-Hydroxypalmitoyl-[acyl-carrier protein] + NADP+ <=> 3-Oxohexadecanoyl-[acp] + NADPH + H+ (R04543, EC 2.3.1.85). Catalysed by fatty acid synthase, animal type: FASN.
(27) (3R)-3-Hydroxypalmitoyl-[acyl-carrier protein] <=> trans-Hexadec-2-enoyl-[acp]. (3R)-3-Hydroxypalmitoyl-[acyl-carrier protein] <=> trans-Hexadec-2-enoyl-[acp] + H2O (R04544, EC 2.3.1.85). Catalysed by fatty acid synthase, animal type: FASN.
(28) trans-Hexadec-2-enoyl-[acp] <=> Hexadecanoyl-[acp]. Hexadecanoyl-[acp] + NADP+ <=> trans-Hexadec-2-enoyl-[acp] + NADPH + H+ (R04970, EC 2.3.1.85, 1.3.1.-). Catalysed by fatty acid synthase, animal type: FASN; mitochondrial enoyl-[acyl-carrier protein] reductase / trans-2-enoyl-CoA reductase: MECR.

beta-Oxidation (module M00087, complete in this genome)
(1) Palmitoyl-CoA <=> trans-Hexadec-2-enoyl-CoA. Palmitoyl-CoA + FAD <=> trans-Hexadec-2-enoyl-CoA + FADH2 (R01279, EC 1.3.3.6, 1.3.8.7). Catalysed by acyl-CoA oxidase: ACOX1 (137212467), ACOX3 (137223361); acyl-CoA dehydrogenase: ACADM (137218882).
(2) trans-Hexadec-2-enoyl-CoA <=> (S)-3-Hydroxyhexadecanoyl-CoA. (S)-3-Hydroxyhexadecanoyl-CoA <=> trans-Hexadec-2-enoyl-CoA + H2O (R04738, EC 4.2.1.17). Catalysed by enoyl-CoA hydratase / 3-hydroxyacyl-CoA dehydrogenase / 3,2-trans-enoyl-CoA isomerase: EHHADH (137224996); enoyl-CoA hydratase / long-chain 3-hydroxyacyl-CoA dehydrogenase: HADHA (137205385).
(3) (S)-3-Hydroxyhexadecanoyl-CoA <=> 3-Oxopalmitoyl-CoA. (S)-3-Hydroxyhexadecanoyl-CoA + NAD+ <=> 3-Oxopalmitoyl-CoA + NADH + H+ (R04737, EC 1.1.1.211, 1.1.1.35). Catalysed by enoyl-CoA hydratase / 3-hydroxyacyl-CoA dehydrogenase / 3,2-trans-enoyl-CoA isomerase: EHHADH; enoyl-CoA hydratase / long-chain 3-hydroxyacyl-CoA dehydrogenase: HADHA.
(4) 3-Oxopalmitoyl-CoA <=> Tetradecanoyl-CoA + Acetyl-CoA. Tetradecanoyl-CoA + Acetyl-CoA <=> CoA + 3-Oxopalmitoyl-CoA (R03991, EC 2.3.1.16). Catalysed by acetyl-CoA acyltransferase 2: ACAA2 (137203294).
(5) Tetradecanoyl-CoA <=> trans-Tetradec-2-enoyl-CoA. Tetradecanoyl-CoA + FAD <=> trans-Tetradec-2-enoyl-CoA + FADH2 (R03990, EC 1.3.3.6, 1.3.8.7). Catalysed by acyl-CoA oxidase: ACOX1, ACOX3; acyl-CoA dehydrogenase: ACADM.
(6) trans-Tetradec-2-enoyl-CoA <=> (S)-3-Hydroxytetradecanoyl-CoA. (S)-3-Hydroxytetradecanoyl-CoA <=> trans-Tetradec-2-enoyl-CoA + H2O (R04740, EC 4.2.1.17). Catalysed by enoyl-CoA hydratase / 3-hydroxyacyl-CoA dehydrogenase / 3,2-trans-enoyl-CoA isomerase: EHHADH; enoyl-CoA hydratase / long-chain 3-hydroxyacyl-CoA dehydrogenase: HADHA.
(7) (S)-3-Hydroxytetradecanoyl-CoA <=> 3-Oxotetradecanoyl-CoA. (S)-3-Hydroxytetradecanoyl-CoA + NAD+ <=> 3-Oxotetradecanoyl-CoA + NADH (R04739, EC 1.1.1.211, 1.1.1.35). Catalysed by enoyl-CoA hydratase / 3-hydroxyacyl-CoA dehydrogenase / 3,2-trans-enoyl-CoA isomerase: EHHADH; enoyl-CoA hydratase / long-chain 3-hydroxyacyl-CoA dehydrogenase: HADHA.
(8) 3-Oxotetradecanoyl-CoA <=> Lauroyl-CoA + Acetyl-CoA. Lauroyl-CoA + Acetyl-CoA <=> CoA + 3-Oxotetradecanoyl-CoA (R03858, EC 2.3.1.16). Catalysed by acetyl-CoA acyltransferase 2: ACAA2.
(9) Lauroyl-CoA <=> 2-trans-Dodecenoyl-CoA. Lauroyl-CoA + FAD <=> 2-trans-Dodecenoyl-CoA + FADH2 (R03857, EC 1.3.3.6, 1.3.8.7). Catalysed by acyl-CoA oxidase: ACOX1, ACOX3; acyl-CoA dehydrogenase: ACADM.
(10) 2-trans-Dodecenoyl-CoA <=> (S)-3-Hydroxydodecanoyl-CoA. (S)-3-Hydroxydodecanoyl-CoA <=> 2-trans-Dodecenoyl-CoA + H2O (R04170, EC 4.2.1.17). Catalysed by enoyl-CoA hydratase / 3-hydroxyacyl-CoA dehydrogenase / 3,2-trans-enoyl-CoA isomerase: EHHADH; enoyl-CoA hydratase / long-chain 3-hydroxyacyl-CoA dehydrogenase: HADHA.
(11) (S)-3-Hydroxydodecanoyl-CoA <=> 3-Oxododecanoyl-CoA. (S)-3-Hydroxydodecanoyl-CoA + NAD+ <=> 3-Oxododecanoyl-CoA + NADH + H+ (R04741, EC 1.1.1.211, 1.1.1.35). Catalysed by enoyl-CoA hydratase / 3-hydroxyacyl-CoA dehydrogenase / 3,2-trans-enoyl-CoA isomerase: EHHADH; enoyl-CoA hydratase / long-chain 3-hydroxyacyl-CoA dehydrogenase: HADHA.
(12) 3-Oxododecanoyl-CoA <=> Decanoyl-CoA + Acetyl-CoA. Decanoyl-CoA + Acetyl-CoA <=> CoA + 3-Oxododecanoyl-CoA (R04742, EC 2.3.1.16). Catalysed by acetyl-CoA acyltransferase 2: ACAA2.
(13) Decanoyl-CoA <=> trans-Dec-2-enoyl-CoA. Decanoyl-CoA + FAD <=> trans-Dec-2-enoyl-CoA + FADH2 (R04754, EC 1.3.3.6, 1.3.8.7). Catalysed by acyl-CoA oxidase: ACOX1, ACOX3; acyl-CoA dehydrogenase: ACADM.
(14) trans-Dec-2-enoyl-CoA <=> (S)-Hydroxydecanoyl-CoA. (S)-Hydroxydecanoyl-CoA <=> trans-Dec-2-enoyl-CoA + H2O (R04744, EC 4.2.1.17). Catalysed by enoyl-CoA hydratase / 3-hydroxyacyl-CoA dehydrogenase / 3,2-trans-enoyl-CoA isomerase: EHHADH; enoyl-CoA hydratase / long-chain 3-hydroxyacyl-CoA dehydrogenase: HADHA.
(15) (S)-Hydroxydecanoyl-CoA <=> 3-Oxodecanoyl-CoA. (S)-Hydroxydecanoyl-CoA + NAD+ <=> 3-Oxodecanoyl-CoA + NADH + H+ (R04743, EC 1.1.1.211, 1.1.1.35). Catalysed by enoyl-CoA hydratase / 3-hydroxyacyl-CoA dehydrogenase / 3,2-trans-enoyl-CoA isomerase: EHHADH; enoyl-CoA hydratase / long-chain 3-hydroxyacyl-CoA dehydrogenase: HADHA.
(16) 3-Oxodecanoyl-CoA <=> Octanoyl-CoA + Acetyl-CoA. Octanoyl-CoA + Acetyl-CoA <=> CoA + 3-Oxodecanoyl-CoA (R03778, EC 2.3.1.16). Catalysed by acetyl-CoA acyltransferase 2: ACAA2.
(17) Octanoyl-CoA <=> trans-Oct-2-enoyl-CoA. Octanoyl-CoA + FAD <=> trans-Oct-2-enoyl-CoA + FADH2 (R03777, EC 1.3.3.6, 1.3.8.7). Catalysed by acyl-CoA oxidase: ACOX1, ACOX3; acyl-CoA dehydrogenase: ACADM.
(18) trans-Oct-2-enoyl-CoA <=> (S)-3-Hydroxyoctanoyl-CoA. (S)-3-Hydroxyoctanoyl-CoA <=> trans-Oct-2-enoyl-CoA + H2O (R04746, EC 4.2.1.17). Catalysed by enoyl-CoA hydratase / 3-hydroxyacyl-CoA dehydrogenase / 3,2-trans-enoyl-CoA isomerase: EHHADH; enoyl-CoA hydratase / long-chain 3-hydroxyacyl-CoA dehydrogenase: HADHA.
(19) (S)-3-Hydroxyoctanoyl-CoA <=> 3-Oxooctanoyl-CoA. (S)-3-Hydroxyoctanoyl-CoA + NAD+ <=> 3-Oxooctanoyl-CoA + NADH + H+ (R04745, EC 1.1.1.211, 1.1.1.35). Catalysed by enoyl-CoA hydratase / 3-hydroxyacyl-CoA dehydrogenase / 3,2-trans-enoyl-CoA isomerase: EHHADH; enoyl-CoA hydratase / long-chain 3-hydroxyacyl-CoA dehydrogenase: HADHA.
(20) 3-Oxooctanoyl-CoA <=> Hexanoyl-CoA + Acetyl-CoA. Hexanoyl-CoA + Acetyl-CoA <=> CoA + 3-Oxooctanoyl-CoA (R04747, EC 2.3.1.16). Catalysed by acetyl-CoA acyltransferase 2: ACAA2.
(21) Hexanoyl-CoA <=> trans-Hex-2-enoyl-CoA. Hexanoyl-CoA + FAD <=> trans-Hex-2-enoyl-CoA + FADH2 (R04751, EC 1.3.3.6, 1.3.8.7). Catalysed by acyl-CoA oxidase: ACOX1, ACOX3; acyl-CoA dehydrogenase: ACADM.
(22) trans-Hex-2-enoyl-CoA <=> (S)-Hydroxyhexanoyl-CoA. (S)-Hydroxyhexanoyl-CoA <=> trans-Hex-2-enoyl-CoA + H2O (R04749, EC 4.2.1.17). Catalysed by enoyl-CoA hydratase / 3-hydroxyacyl-CoA dehydrogenase / 3,2-trans-enoyl-CoA isomerase: EHHADH; enoyl-CoA hydratase / long-chain 3-hydroxyacyl-CoA dehydrogenase: HADHA.
(23) (S)-Hydroxyhexanoyl-CoA <=> 3-Oxohexanoyl-CoA. (S)-Hydroxyhexanoyl-CoA + NAD+ <=> 3-Oxohexanoyl-CoA + NADH + H+ (R04748, EC 1.1.1.211, 1.1.1.35). Catalysed by enoyl-CoA hydratase / 3-hydroxyacyl-CoA dehydrogenase / 3,2-trans-enoyl-CoA isomerase: EHHADH; enoyl-CoA hydratase / long-chain 3-hydroxyacyl-CoA dehydrogenase: HADHA.
(24) 3-Oxohexanoyl-CoA <=> Butanoyl-CoA + Acetyl-CoA. Acetyl-CoA + Butanoyl-CoA <=> CoA + 3-Oxohexanoyl-CoA (R01177, EC 2.3.1.16, 2.3.1.9). Catalysed by acetyl-CoA C-acetyltransferase: ACAT1 (137230832); acetyl-CoA acyltransferase 2: ACAA2.
(25) Butanoyl-CoA <=> Crotonoyl-CoA. Butanoyl-CoA + FAD <=> FADH2 + Crotonoyl-CoA (R01175, EC 1.3.3.6, 1.3.8.7). Catalysed by acyl-CoA oxidase: ACOX1, ACOX3; acyl-CoA dehydrogenase: ACADM.
(26) Crotonoyl-CoA <=> (S)-3-Hydroxybutanoyl-CoA. (S)-3-Hydroxybutanoyl-CoA <=> Crotonoyl-CoA + H2O (R03026, EC 4.2.1.17). Catalysed by enoyl-CoA hydratase / 3-hydroxyacyl-CoA dehydrogenase / 3,2-trans-enoyl-CoA isomerase: EHHADH; enoyl-CoA hydratase / long-chain 3-hydroxyacyl-CoA dehydrogenase: HADHA.
(27) (S)-3-Hydroxybutanoyl-CoA <=> Acetoacetyl-CoA. (S)-3-Hydroxybutanoyl-CoA + NAD+ <=> Acetoacetyl-CoA + NADH + H+ (R01975, EC 1.1.1.35). Catalysed by enoyl-CoA hydratase / 3-hydroxyacyl-CoA dehydrogenase / 3,2-trans-enoyl-CoA isomerase: EHHADH.
(28) Acetoacetyl-CoA <=> Acetyl-CoA. 2 Acetyl-CoA <=> CoA + Acetoacetyl-CoA (R00238, EC 2.3.1.16, 2.3.1.9). Catalysed by acetyl-CoA C-acetyltransferase: ACAT1; acetyl-CoA acyltransferase 2: ACAA2.

Fatty acid elongation in mitochondria (module M00085, complete in this genome)
(1) Acyl-CoA + Acetyl-CoA => 3-Oxoacyl-CoA. Acyl-CoA + Acetyl-CoA <=> CoA + 3-Oxoacyl-CoA (R00391, EC 2.3.1.16). Catalysed by acetyl-CoA acyltransferase 2: ACAA2.
(2) 3-Oxoacyl-CoA => (3S)-3-Hydroxyacyl-CoA. (3S)-3-Hydroxyacyl-CoA + NAD+ <=> 3-Oxoacyl-CoA + NADH + H+ (R01778, EC 1.1.1.211). Catalysed by enoyl-CoA hydratase / long-chain 3-hydroxyacyl-CoA dehydrogenase: HADHA.
(3) (3S)-3-Hydroxyacyl-CoA => trans-2,3-Dehydroacyl-CoA. (3S)-3-Hydroxyacyl-CoA <=> trans-2,3-Dehydroacyl-CoA + H2O (R02685, EC 4.2.1.17). Catalysed by enoyl-CoA hydratase / long-chain 3-hydroxyacyl-CoA dehydrogenase: HADHA.
(4) trans-2,3-Dehydroacyl-CoA => Acyl-CoA. Acyl-CoA + NADP+ <=> trans-2,3-Dehydroacyl-CoA + NADPH + H+ (R07162, EC 1.3.1.38). Catalysed by mitochondrial enoyl-[acyl-carrier protein] reductase / trans-2-enoyl-CoA reductase: MECR.
(5) From the substrate of step 1: Butanoyl-CoA + Acetyl-CoA <=> 3-Oxohexanoyl-CoA. Reaction R01177 (ACAT1, ACAA2), as in step 24 of module M00087.
(6) 3-Oxohexanoyl-CoA <=> (S)-Hydroxyhexanoyl-CoA. Reaction R04748 (EHHADH, HADHA), as in step 23 of module M00087.
(7) (S)-Hydroxyhexanoyl-CoA <=> trans-Hex-2-enoyl-CoA. Reaction R04749 (EHHADH, HADHA), as in step 22 of module M00087.
(8) trans-Hex-2-enoyl-CoA <=> Hexanoyl-CoA. trans-Hex-2-enoyl-CoA + NADPH + H+ <=> Hexanoyl-CoA + NADP+ (R06985, EC 1.3.1.38). Catalysed by mitochondrial enoyl-[acyl-carrier protein] reductase / trans-2-enoyl-CoA reductase: MECR.
(9) Hexanoyl-CoA + Acetyl-CoA <=> 3-Oxooctanoyl-CoA. Reaction R04747 (ACAA2), as in step 20 of module M00087.
(10) 3-Oxooctanoyl-CoA <=> (S)-3-Hydroxyoctanoyl-CoA. Reaction R04745 (EHHADH, HADHA), as in step 19 of module M00087.
(11) (S)-3-Hydroxyoctanoyl-CoA <=> trans-Oct-2-enoyl-CoA. Reaction R04746 (EHHADH, HADHA), as in step 18 of module M00087.
(12) trans-Oct-2-enoyl-CoA <=> Octanoyl-CoA. Octanoyl-CoA + NADP+ <=> trans-Oct-2-enoyl-CoA + NADPH + H+ (R03776, EC 1.3.1.38). Catalysed by mitochondrial enoyl-[acyl-carrier protein] reductase / trans-2-enoyl-CoA reductase: MECR.
(13) Octanoyl-CoA + Acetyl-CoA <=> 3-Oxodecanoyl-CoA. Reaction R03778 (ACAA2), as in step 16 of module M00087.
(14) 3-Oxodecanoyl-CoA <=> (S)-Hydroxydecanoyl-CoA. Reaction R04743 (EHHADH, HADHA), as in step 15 of module M00087.
(15) (S)-Hydroxydecanoyl-CoA <=> trans-Dec-2-enoyl-CoA. Reaction R04744 (EHHADH, HADHA), as in step 14 of module M00087.
(16) trans-Dec-2-enoyl-CoA <=> Decanoyl-CoA. Decanoyl-CoA + NADP+ <=> trans-Dec-2-enoyl-CoA + NADPH + H+ (R04753, EC 1.3.1.38). Catalysed by mitochondrial enoyl-[acyl-carrier protein] reductase / trans-2-enoyl-CoA reductase: MECR.
(17) Decanoyl-CoA + Acetyl-CoA <=> 3-Oxododecanoyl-CoA. Reaction R04742 (ACAA2), as in step 12 of module M00087.
(18) 3-Oxododecanoyl-CoA <=> (S)-3-Hydroxydodecanoyl-CoA. Reaction R04741 (EHHADH, HADHA), as in step 11 of module M00087.
(19) (S)-3-Hydroxydodecanoyl-CoA <=> 2-trans-Dodecenoyl-CoA. Reaction R04170 (EHHADH, HADHA), as in step 10 of module M00087.
(20) 2-trans-Dodecenoyl-CoA <=> Lauroyl-CoA. Lauroyl-CoA + NADP+ <=> 2-trans-Dodecenoyl-CoA + NADPH + H+ (R03856, EC 1.3.1.38). Catalysed by mitochondrial enoyl-[acyl-carrier protein] reductase / trans-2-enoyl-CoA reductase: MECR.
(21) Lauroyl-CoA + Acetyl-CoA <=> 3-Oxotetradecanoyl-CoA. Reaction R03858 (ACAA2), as in step 8 of module M00087.
(22) 3-Oxotetradecanoyl-CoA <=> (S)-3-Hydroxytetradecanoyl-CoA. Reaction R04739 (EHHADH, HADHA), as in step 7 of module M00087.
(23) (S)-3-Hydroxytetradecanoyl-CoA <=> trans-Tetradec-2-enoyl-CoA. Reaction R04740 (EHHADH, HADHA), as in step 6 of module M00087.
(24) trans-Tetradec-2-enoyl-CoA <=> Tetradecanoyl-CoA. Tetradecanoyl-CoA + NADP+ <=> trans-Tetradec-2-enoyl-CoA + NADPH + H+ (R03989, EC 1.3.1.38). Catalysed by mitochondrial enoyl-[acyl-carrier protein] reductase / trans-2-enoyl-CoA reductase: MECR.
(25) Tetradecanoyl-CoA + Acetyl-CoA <=> 3-Oxopalmitoyl-CoA. Reaction R03991 (ACAA2), as in step 4 of module M00087.
(26) 3-Oxopalmitoyl-CoA <=> (S)-3-Hydroxyhexadecanoyl-CoA. Reaction R04737 (EHHADH, HADHA), as in step 3 of module M00087.
(27) (S)-3-Hydroxyhexadecanoyl-CoA <=> trans-Hexadec-2-enoyl-CoA. Reaction R04738 (EHHADH, HADHA), as in step 2 of module M00087.
(28) trans-Hexadec-2-enoyl-CoA <=> Palmitoyl-CoA. Palmitoyl-CoA + NADP+ <=> trans-Hexadec-2-enoyl-CoA + NADPH + H+ (R01278, EC 1.3.1.38). Catalysed by mitochondrial enoyl-[acyl-carrier protein] reductase / trans-2-enoyl-CoA reductase: MECR.

Thyroid hormone biosynthesis, tyrosine => triiodothyronine/thyroxine (module M00043, complete in this genome)
(1) L-Tyrosine <=> 3-Iodo-L-tyrosine. Hydroiodic acid + 3-Iodo-L-tyrosine <=> Iodine + L-Tyrosine (R03539, EC 1.11.1.8). Catalysed by thyroid peroxidase: TPO (137205517).
(2) 3-Iodo-L-tyrosine <=> 3,5-Diiodo-L-tyrosine. Hydroiodic acid + 3,5-Diiodo-L-tyrosine <=> 3-Iodo-L-tyrosine + Iodine (R03973, EC 1.11.1.8). Catalysed by thyroid peroxidase: TPO.
(3) 3,5-Diiodo-L-tyrosine <=> Triiodothyronine. 3-Iodo-L-tyrosine + 3,5-Diiodo-L-tyrosine + Hydrogen peroxide <=> Triiodothyronine + Dehydroalanine + 2 H2O (R03953, EC 1.11.1.8). Catalysed by thyroid peroxidase: TPO.
(4) From the product of step 2: 3,5-Diiodo-L-tyrosine <=> Thyroxine. 2 3,5-Diiodo-L-tyrosine + Hydrogen peroxide <=> Thyroxine + Dehydroalanine + 2 H2O (R03208, EC 1.11.1.8). Catalysed by thyroid peroxidase: TPO.

C10-C20 isoprenoid biosynthesis, non-plant eukaryotes (module M00367, complete in this genome)
(1) Dimethylallyl diphosphate + Isopentenyl diphosphate <=> Geranyl diphosphate. Dimethylallyl diphosphate + Isopentenyl diphosphate <=> Diphosphate + Geranyl diphosphate (R01658, EC 2.5.1.1). Catalysed by geranylgeranyl diphosphate synthase, type III: GGPS1 (137209397), LOC137216962 (137216962).
(2) Geranyl diphosphate + Isopentenyl diphosphate <=> trans,trans-Farnesyl diphosphate. Geranyl diphosphate + Isopentenyl diphosphate <=> Diphosphate + trans,trans-Farnesyl diphosphate (R02003, EC 2.5.1.10). Catalysed by geranylgeranyl diphosphate synthase, type III: GGPS1, LOC137216962.
(3) trans,trans-Farnesyl diphosphate + Isopentenyl diphosphate <=> Geranylgeranyl diphosphate. trans,trans-Farnesyl diphosphate + Isopentenyl diphosphate <=> Diphosphate + Geranylgeranyl diphosphate (R02061, EC 2.5.1.29). Catalysed by geranylgeranyl diphosphate synthase, type III: GGPS1, LOC137216962.

Creatine pathway (module M00047, complete in this genome)
(1) L-Arginine <=> Guanidinoacetate. L-Arginine + Glycine <=> L-Ornithine + Guanidinoacetate (R00565, EC 2.1.4.1). Catalysed by glycine amidinotransferase: GATM (137228804).
(2) Guanidinoacetate <=> Creatine. S-Adenosyl-L-methionine + Guanidinoacetate <=> S-Adenosyl-L-homocysteine + Creatine (R01883, EC 2.1.1.2). Catalysed by guanidinoacetate N-methyltransferase: GAMT (137222750).
(3) Creatine <=> Phosphocreatine. ATP + Creatine <=> ADP + Phosphocreatine (R01881, EC 2.7.3.2). Catalysed by creatine kinase: CKB (137215319), CKMT2 (137221446), LOC137228428 (137228428).
(4) Phosphocreatine <=> Creatinine. Phosphocreatine <=> Creatinine + Orthophosphate (R07420). Non-enzymatic.

Acylglycerol degradation (module M00098, complete in this genome)
(1) Triacylglycerol <=> 1,2-Diacyl-sn-glycerol. Triacylglycerol + H2O <=> 1,2-Diacyl-sn-glycerol + Fatty acid (R02250, EC 3.1.1.3). Catalysed by bile salt-stimulated lipase: CEL (137227299); patatin-like phospholipase domain-containing protein 3: PNPLA3 (137202578); patatin-like phospholipase domain-containing protein 2: PNPLA2 (137229811); endothelial lipase: LIPG (137203296).
(2) 1,2-Diacyl-sn-glycerol <=> 1-Acylglycerol. 1,2-Diacyl-sn-glycerol + H2O <=> 1-Acylglycerol + Fatty acid (R02687, EC 3.1.1.3). Catalysed by bile salt-stimulated lipase: CEL; patatin-like phospholipase domain-containing protein 3: PNPLA3; patatin-like phospholipase domain-containing protein 2: PNPLA2; endothelial lipase: LIPG.
(3) 1-Acylglycerol <=> Glycerol. 1-Acylglycerol + H2O <=> Glycerol + Fatty acid (R01351, EC 3.1.1.23). Catalysed by abhydrolase domain-containing protein 16A: ABHD16A (137231822).

Glycosaminoglycan biosynthesis, chondroitin sulfate backbone (module M00058, complete in this genome)
(1) (Gal)2 (GlcA)1 (Xyl)1 (Ser)1 <=> (Gal)2 (GalNAc)1 (GlcA)1 (Xyl)1 (Ser)1. Reaction R05929.
(2) (Gal)2 (GalNAc)1 (GlcA)1 (Xyl)1 (Ser)1 <=> (Gal)2 (GalNAc)1 (GlcA)2 (Xyl)1 (Ser)1. UDP-D-glucuronate + G00158 <=> UDP + G00159 (R05931, EC 2.4.1.226). Catalysed by chondroitin polymerizing factor: CHPF (137226171).
(3) (Gal)2 (GalNAc)1 (GlcA)2 (Xyl)1 (Ser)1 <=> (Gal)2 (GalNAc)2 (GlcA)2 (Xyl)1 (Ser)1. UDP-N-acetyl-D-galactosamine + G00159 <=> UDP + G00160 (R05932, EC 2.4.1.175). Catalysed by chondroitin polymerizing factor: CHPF.

UDP-Glc biosynthesis, Glc => UDP-Glc (module M00549, complete in this genome)
(1) alpha-D-Glucose <=> alpha-D-Glucose 6-phosphate. ATP + alpha-D-Glucose <=> ADP + alpha-D-Glucose 6-phosphate (R01786, EC 2.7.1.1). Catalysed by hexokinase: HK2 (137206043), HK1 (137209263), HKDC1 (137209264), HK3 (137222047).
(2) alpha-D-Glucose 6-phosphate <=> D-Glucose 1-phosphate. D-Glucose 1-phosphate <=> alpha-D-Glucose 6-phosphate (R00959, EC 5.4.2.2). Catalysed by phosphoglucomutase: PGM1 (137218815).
(3) D-Glucose 1-phosphate <=> UDP-glucose. Reaction R00289.

Phosphatidylethanolamine (PE) biosynthesis, ethanolamine => PE (module M00092, complete in this genome)
(1) Ethanolamine <=> Ethanolamine phosphate. ATP + Ethanolamine <=> ADP + Ethanolamine phosphate (R01468, EC 2.7.1.82). Catalysed by choline/ethanolamine kinase: CHKB (137202655), CHKA (137229881).
(2) Ethanolamine phosphate <=> CDP-ethanolamine. CTP + Ethanolamine phosphate <=> Diphosphate + CDP-ethanolamine (R02038, EC 2.7.7.14). Catalysed by ethanolamine-phosphate cytidylyltransferase: PCYT2 (137211627).
(3) CDP-ethanolamine <=> Phosphatidylethanolamine. Reaction R02057.

Betaine metabolism, animals, betaine => glycine (module M00974, complete in this genome)
(1) Betaine <=> N,N-Dimethylglycine. Betaine + L-Homocysteine <=> N,N-Dimethylglycine + L-Methionine (R02821, EC 2.1.1.5). Catalysed by betaine-homocysteine S-methyltransferase: BHMT (137221425).
(2) N,N-Dimethylglycine <=> Sarcosine. Reaction R01565.
(3) Sarcosine <=> Glycine. Sarcosine + Tetrahydrofolate + Electron-transferring flavoprotein <=> Glycine + 5,10-Methylenetetrahydrofolate + Reduced electron-transferring flavoprotein (R00611, EC 1.5.8.3). Catalysed by sarcosine dehydrogenase: SARDH (137227243).

N-glycan precursor biosynthesis (module M00055, partly present)
(1) Dolichyl phosphate <=> N-Acetyl-D-glucosaminyldiphosphodolichol. Reaction R05969.
(2) N-Acetyl-D-glucosaminyldiphosphodolichol <=> N,N'-Chitobiosyldiphosphodolichol. Reaction R05970.
(3) N,N'-Chitobiosyldiphosphodolichol <=> (GlcNAc)2 (Man)1 (PP-Dol)1. GDP-D-mannose + N,N'-Chitobiosyldiphosphodolichol <=> GDP + G00003 (R05972, EC 2.4.1.142). Catalysed by beta-1,4-mannosyltransferase: ALG1 (137207179).
(4) (GlcNAc)2 (Man)1 (PP-Dol)1 <=> (GlcNAc)2 (Man)2 (PP-Dol)1. GDP-D-mannose + G00003 <=> GDP + G00004 (R05973, EC 2.4.1.132). Catalysed by alpha-1,3/alpha-1,6-mannosyltransferase: ALG2 (137227635).
(5) (GlcNAc)2 (Man)2 (PP-Dol)1 <=> (GlcNAc)2 (Man)3 (PP-Dol)1. GDP-D-mannose + G00004 <=> GDP + G00005 (R06238, EC 2.4.1.257). Catalysed by alpha-1,3/alpha-1,6-mannosyltransferase: ALG2.
(6) (GlcNAc)2 (Man)3 (PP-Dol)1 <=> (GlcNAc)2 (Man)4 (PP-Dol)1. G00005 + GDP-D-mannose <=> G10526 + GDP (R06127, EC 2.4.1.131). Catalysed by alpha-1,2-mannosyltransferase: ALG11 (137210998).
(7) (GlcNAc)2 (Man)4 (PP-Dol)1 <=> (GlcNAc)2 (Man)5 (PP-Dol)1. G10526 + GDP-D-mannose <=> G00006 + GDP (R06128, EC 2.4.1.131). Catalysed by alpha-1,2-mannosyltransferase: ALG11.
(8) (GlcNAc)2 (Man)5 (PP-Dol)1 <=> (GlcNAc)2 (Man)6 (PP-Dol)1. Reaction R06258.
(9) (GlcNAc)2 (Man)6 (PP-Dol)1 <=> (GlcNAc)2 (Man)7 (PP-Dol)1. Dolichyl phosphate D-mannose + G10595 <=> Dolichyl phosphate + G10596 (R06259, EC 2.4.1.259). Catalysed by alpha-1,2-mannosyltransferase: ALG9 (137230846).
(10) (GlcNAc)2 (Man)7 (PP-Dol)1 <=> (GlcNAc)2 (Man)8 (PP-Dol)1. Dolichyl phosphate D-mannose + G10596 <=> Dolichyl phosphate + G10597 (R06260, EC 2.4.1.260). Catalysed by alpha-1,6-mannosyltransferase: ALG12 (137202619).
(11) (GlcNAc)2 (Man)8 (PP-Dol)1 <=> (GlcNAc)2 (Man)9 (PP-Dol)1. Dolichyl phosphate D-mannose + G10597 <=> Dolichyl phosphate + G00007 (R06261, EC 2.4.1.261). Catalysed by alpha-1,2-mannosyltransferase: ALG9.
(12) From the substrate of step 1: Dolichyl phosphate <=> Dolichyl beta-D-glucosyl phosphate. UDP-glucose + Dolichyl phosphate <=> UDP + Dolichyl beta-D-glucosyl phosphate (R01005, EC 2.4.1.117). Catalysed by dolichyl-phosphate beta-glucosyltransferase: ALG5 (137211151).
(13) Dolichyl beta-D-glucosyl phosphate + (GlcNAc)2 (Man)9 (PP-Dol)1 <=> (Glc)1 (GlcNAc)2 (Man)9 (PP-Dol)1. Dolichyl D-glucosyl phosphate + G00007 <=> Dolichyl phosphate + G10598 (R06262, EC 2.4.1.267). Catalysed by alpha-1,3-glucosyltransferase: ALG6 (137218816).
(14) (Glc)1 (GlcNAc)2 (Man)9 (PP-Dol)1 <=> (Glc)2 (GlcNAc)2 (Man)9 (PP-Dol)1. Dolichyl D-glucosyl phosphate + G10598 <=> Dolichyl phosphate + G10599 (R06263, EC 2.4.1.265). Catalysed by alpha-1,3-glucosyltransferase: ALG8 (137230665).
(15) (Glc)2 (GlcNAc)2 (Man)9 (PP-Dol)1 <=> (Glc)3 (GlcNAc)2 (Man)9 (PP-Dol)1. Dolichyl D-glucosyl phosphate + G10599 <=> Dolichyl phosphate + G00008 (R06264, EC 2.4.1.256). Catalysed by alpha-1,2-glucosyltransferase: ALG10 (137201779).

Citrate cycle (TCA cycle, Krebs cycle) (module M00009, partly present)
(1) Acetyl-CoA + Oxaloacetate <=> Citrate. Reaction R00351.
(2) Citrate <=> Isocitrate. Citrate <=> cis-Aconitate + H2O (R01325, EC 4.2.1.3). Catalysed by aconitate hydratase: ACO2 (137202524), ACO1 (137227923). Then: Isocitrate <=> cis-Aconitate + H2O (R01900, EC 4.2.1.3). Catalysed by aconitate hydratase: ACO2, ACO1. Alternatively: Citrate <=> Isocitrate (R01324, EC 4.2.1.3). Catalysed by aconitate hydratase: ACO2, ACO1.
(3) Isocitrate <=> 2-Oxoglutarate. Isocitrate + NAD+ <=> 2-Oxoglutarate + CO2 + NADH + H+ (R00709, EC 1.1.1.41). Catalysed by isocitrate dehydrogenase (NAD+): IDH3B (137207621), IDH3G (137217142), IDH3A (137232747).
(4) 2-Oxoglutarate + Enzyme N6-(lipoyl)lysine => [Dihydrolipoyllysine-residue succinyltransferase] S-succinyldihydrolipoyllysine. 2-Oxoglutarate + Thiamin diphosphate <=> 3-Carboxy-1-hydroxypropyl-ThPP + CO2 (R00621, EC 1.2.4.2). Catalysed by 2-oxoglutarate dehydrogenase E1 component: OGDHL (137209071), OGDH (137228813). Then: 3-Carboxy-1-hydroxypropyl-ThPP + Enzyme N6-(lipoyl)lysine <=> [Dihydrolipoyllysine-residue succinyltransferase] S-succinyldihydrolipoyllysine + Thiamin diphosphate (R03316, EC 1.2.4.2). Catalysed by 2-oxoglutarate dehydrogenase E1 component: OGDHL, OGDH. Alternatively: 2-Oxoglutarate + Enzyme N6-(lipoyl)lysine <=> [Dihydrolipoyllysine-residue succinyltransferase] S-succinyldihydrolipoyllysine + CO2 (R01700, EC 1.2.4.2). Catalysed by 2-oxoglutarate dehydrogenase E1 component: OGDHL, OGDH.
(5) [Dihydrolipoyllysine-residue succinyltransferase] S-succinyldihydrolipoyllysine => Succinyl-CoA + Enzyme N6-(dihydrolipoyl)lysine. Reaction R02570.
(6) Enzyme N6-(dihydrolipoyl)lysine <=> Enzyme N6-(lipoyl)lysine. Enzyme N6-(dihydrolipoyl)lysine + NAD+ <=> Enzyme N6-(lipoyl)lysine + NADH + H+ (R07618, EC 1.8.1.4). Catalysed by dihydrolipoyl dehydrogenase: DLD (137228869).
(7) Succinyl-CoA <=> Succinate. GTP + Succinate + CoA <=> GDP + Orthophosphate + Succinyl-CoA (R00432, EC 6.2.1.4). Catalysed by succinyl-CoA synthetase alpha subunit: SUCLG1 (137206021); succinyl-CoA synthetase beta subunit: SUCLA2 (137211419), SUCLG2 (137232632). Alternatively: ITP + Succinate + CoA <=> IDP + Orthophosphate + Succinyl-CoA (R00727, EC 6.2.1.4). Catalysed by succinyl-CoA synthetase alpha subunit: SUCLG1; succinyl-CoA synthetase beta subunit: SUCLA2, SUCLG2.
(8) Succinate <=> Fumarate. Quinone + Succinate <=> Hydroquinone + Fumarate (R02164, EC 1.3.5.1). Catalysed by succinate dehydrogenase (ubiquinone) cytochrome b560 subunit: SDHC (137219597).
(9) Fumarate <=> (S)-Malate. (S)-Malate <=> Fumarate + H2O (R01082, EC 4.2.1.2). Catalysed by fumarate hydratase, class II: FH (137220006).
(10) (S)-Malate <=> Oxaloacetate. (S)-Malate + NAD+ <=> Oxaloacetate + NADH + H+ (R00342, EC 1.1.1.37). Catalysed by malate dehydrogenase: MDH2 (137206786).

Glycolysis (Embden-Meyerhof pathway), glucose => pyruvate (module M00001, partly present)
(1) alpha-D-Glucose <=> alpha-D-Glucose 6-phosphate. Reaction R01786 (HK2, HK1, HKDC1, HK3), as in step 1 of module M00549.
(2) alpha-D-Glucose 6-phosphate <=> D-Fructose 6-phosphate. Reaction R13199.
(3) D-Fructose 6-phosphate <=> D-Fructose 1,6-bisphosphate. Reaction R00756 or R05805.
(4) D-Fructose 1,6-bisphosphate <=> Glycerone phosphate + D-Glyceraldehyde 3-phosphate (R01068, EC 4.1.2.13). Catalysed by fructose-bisphosphate aldolase, class I: ALDOA (137206963), ALDOC (137213045), ALDOB (137227618).
(5) Glycerone phosphate <=> D-Glyceraldehyde 3-phosphate. D-Glyceraldehyde 3-phosphate <=> Glycerone phosphate (R01015, EC 5.3.1.1). Catalysed by triosephosphate isomerase (TIM): TPI1 (137201570).
(6) D-Glyceraldehyde 3-phosphate <=> 3-Phospho-D-glyceroyl phosphate. Reaction R01061 or R01063.
(7) 3-Phospho-D-glyceroyl phosphate <=> 3-Phospho-D-glycerate. Reaction R01512.
(8) 3-Phospho-D-glycerate <=> 2-Phospho-D-glycerate. 2-Phospho-D-glycerate <=> 3-Phospho-D-glycerate (R01518, EC 5.4.2.11). Catalysed by 2,3-bisphosphoglycerate-dependent phosphoglycerate mutase: PGAM1 (137208936), PGAM2 (137228792); bisphosphoglycerate/phosphoglycerate mutase: BPGM (137229329).
(9) 2-Phospho-D-glycerate <=> Phosphoenolpyruvate. 2-Phospho-D-glycerate <=> Phosphoenolpyruvate + H2O (R00658, EC 4.2.1.11). Catalysed by enolase 4: ENO4 (137208733).
(10) Phosphoenolpyruvate <=> Pyruvate. ATP + Pyruvate <=> ADP + Phosphoenolpyruvate (R00200, EC 2.7.1.40). Catalysed by pyruvate kinase: PKM (137231749).

Ascorbate biosynthesis, animals, glucose-1P => ascorbate (module M00129, partly present)
(1) D-Glucose 1-phosphate <=> UDP-glucose. Reaction R00289.
(2) UDP-glucose <=> UDP-glucuronate. UDP-glucose + H2O + 2 NAD+ <=> UDP-glucuronate + 2 NADH + 2 H+ (R00286, EC 1.1.1.22). Catalysed by UDPglucose 6-dehydrogenase: UGDH (137223638).
(3) UDP-glucuronate <=> beta-D-Glucuronoside. Reaction R01383.
(4) beta-D-Glucuronoside <=> D-Glucuronate. Reaction R01478.
(5) D-Glucuronate <=> L-Gulonate. L-Gulonate + NADP+ <=> D-Glucuronate + NADPH + H+ (R01481, EC 1.1.1.2). Catalysed by alcohol dehydrogenase (NADP+): AKR1A1 (137218667).
(6) L-Gulonate <=> L-Gulono-1,4-lactone. L-Gulono-1,4-lactone + H2O <=> L-Gulonate (R02933, EC 3.1.1.17). Catalysed by gluconolactonase: RGN (137216775).
(7) L-Gulono-1,4-lactone => Ascorbate. L-Gulono-1,4-lactone + Oxygen <=> L-xylo-Hexulonolactone + Hydrogen peroxide (R03184, EC 1.1.3.8). Catalysed by L-gulonolactone oxidase: LOC137228166 (137228166). Then: Ascorbate <=> L-xylo-Hexulonolactone (R00647). Non-enzymatic. Alternatively: L-Gulono-1,4-lactone + Oxygen <=> Ascorbate + Hydrogen peroxide (R10053, EC 1.1.3.8). Catalysed by L-gulonolactone oxidase: LOC137228166.
